One subsystem of rBioNetDB (TheMEMOLab/SalmonMicrobialGenomeAtlas_SMGA), a genome-scale metabolic model of an organism or community that the file does not name: 39 reactions.
The model file names no subsystems; reactions are grouped by the subsystem or pathway that their identifiers have in BiGG, VMH, KEGG or MetaCyc, so a group may be only a fragment of its pathway.

reaction | equation | compartment | EC | gene rule | PMID
Silver transport out via proton antiport | H+ [extracellular space] + Silver [cytosol] → H+ [cytosol] + Silver [extracellular space] | several | - | - | -
Aerobactin Fe-loading reaction (spontaneous) | Aerobactin minus Fe3 + Iron (Fe3+) → Aerobactin | extracellular space | - | - | -
Aerobactin reductase | FADH2 + 2 Aerobactin → 2 H+ + FAD + 2 Aerobactin minus Fe3 + 2 Fe2+ | cytosol | - | - | -
Aerobactin reductase | 2 Aerobactin + Reduced FMN → 2 H+ + FMN C17H19N4O9P + 2 Aerobactin minus Fe3 + 2 Fe2+ | cytosol | - | - | -
Aerobactin reductase | 2 Aerobactin + Reduced riboflavin → 2 H+ + Riboflavin C17H20N4O6 + 2 Aerobactin minus Fe3 + 2 Fe2+ | cytosol | - | - | -
Arsenate reductase | 2 Reduced glutathione + Arsenate → H2O + Oxidized glutathione + Arsenite | cytosol | 1.20.4.1 | - | -
Coprogen Fe-loading reaction (spontaneaous) | Iron (Fe3+) + Coprogen unloaded (no Fe(III)) → Coprogen | extracellular space | - | - | -
Coprogen(Fe(III)) reductase | FADH2 + 2 Coprogen → 2 H+ + FAD + 2 Fe2+ + 2 Coprogen unloaded (no Fe(III)) | cytosol | - | - | -
Coprogen(Fe(III)) reductase | Reduced FMN + 2 Coprogen → 2 H+ + FMN C17H19N4O9P + 2 Fe2+ + 2 Coprogen unloaded (no Fe(III)) | cytosol | - | - | -
Coprogen(Fe(III)) reductase | Reduced riboflavin + 2 Coprogen → 2 H+ + Riboflavin C17H20N4O6 + 2 Fe2+ + 2 Coprogen unloaded (no Fe(III)) | cytosol | - | - | -
Enterochelin Esterase (Fe containing) | 3 H2O + Fe-enterobactin → 3 H+ + 3 2,3-dihydroxybenzoylserine + Iron (Fe3+) | cytosol | - | - | -
FMNH2-dependent monooxygenase | O2 + Reduced FMN + Isethionic acid → H+ + H2O + Glycolaldehyde + Sulfite + FMN C17H19N4O9P | cytosol | 1.14.14.5 | - | -
FMNH2-dependent monooxygenase (methanesulfonate) | O2 + Reduced FMN + Methanesulfonate → H+ + H2O + Formaldehyde + Sulfite + FMN C17H19N4O9P | cytosol | 1.14.14.34, 1.14.14.5, 1.14.14. | - | -
FMNH2-dependent monooxygenase (ethanesulfonate) | O2 + Reduced FMN + Ethanesulfonate → H+ + H2O + Sulfite + Acetaldehyde + FMN C17H19N4O9P | cytosol | - | - | -
FMNH2-dependent monooxygenase (butanesulfonate) | O2 + Reduced FMN + Butanesulfonate → H+ + H2O + Sulfite + FMN C17H19N4O9P + Butanal C4H8O | cytosol | 1.14.14.5 | - | -
FMNH2-dependent monooxygenase (sulfoacetate) | O2 + Reduced FMN + Sulfoacetate → H+ + H2O + Glyoxylate + Sulfite + FMN C17H19N4O9P | cytosol | - | - | -
Release of Fe(III) from ferric 2,3-dihydroxybenzoylserine | Ferric 2,3-dihydroxybenzoylserine → 2,3-dihydroxybenzoylserine + Iron (Fe3+) | cytosol | - | - | -
Fe(III) hydroxamate Fe-loading reaction (spontaneaous) | Iron (Fe3+) + Fe(III)hydoxamate, unloaded → Fe(III)hydroxamate | extracellular space | - | - | -
Fe(III)hydroxamate reductase | FADH2 + 2 Fe(III)hydroxamate → 2 H+ + FAD + 2 Fe2+ + 2 Fe(III)hydoxamate, unloaded | cytosol | - | - | -
Fe(III)hydroxamate reductase | Reduced FMN + 2 Fe(III)hydroxamate → 2 H+ + FMN C17H19N4O9P + 2 Fe2+ + 2 Fe(III)hydoxamate, unloaded | cytosol | - | - | -
Fe(III)hydroxamate reductase | Reduced riboflavin + 2 Fe(III)hydroxamate → 2 H+ + Riboflavin C17H20N4O6 + 2 Fe2+ + 2 Fe(III)hydoxamate, unloaded | cytosol | - | - | -
Ferrichrome Fe(III)-loading reaction (spontaneous) | Iron (Fe3+) + Ferrichrome minus Fe(III) → Ferrichrome | extracellular space | - | - | -
Ferrichrome reductase | FADH2 + 2 Ferrichrome → 2 H+ + FAD + 2 Fe2+ + 2 Ferrichrome minus Fe(III) | cytosol | - | - | -
Ferrichrome reductase | Reduced FMN + 2 Ferrichrome → 2 H+ + FMN C17H19N4O9P + 2 Fe2+ + 2 Ferrichrome minus Fe(III) | cytosol | - | - | -
Ferrichrome reductase | Reduced riboflavin + 2 Ferrichrome → 2 H+ + Riboflavin C17H20N4O6 + 2 Fe2+ + 2 Ferrichrome minus Fe(III) | cytosol | - | - | -
Enterobactin Fe(III) binding (spontaneous) | Iron (Fe3+) + Enterochelin → Fe-enterobactin | extracellular space | - | - | -
Fe-enterobactin reduction (Fe(III)-unloading) | FADH2 + 2 Fe-enterobactin → 2 H+ + FAD + 2 Fe2+ + 2 Enterochelin | cytosol | - | - | -
Enterochelin Esterase | 3 H2O + Enterochelin → 3 H+ + 3 2,3-dihydroxybenzoylserine | cytosol | 3.1.1 | - | -
Glycosyl transferase | UDPglucose + Enterochelin → H+ + UDP C9H11N2O12P2 + Enterobactin monoglycosylated | cytosol | - | - | -
Glycosyl transferase | UDPglucose + Enterobactin monoglycosylated → H+ + UDP C9H11N2O12P2 + Salmochelin-S4 | cytosol | - | - | -
Enterobactin hydrolase | H2O + Enterochelin → 2-3-dihydroxybenzoylserine trimer | cytosol | - | - | -
Fe-enterobactin reduction (Fe(III)-unloading) | Reduced FMN + 2 Fe-enterobactin → 2 H+ + FMN C17H19N4O9P + 2 Fe2+ + 2 Enterochelin | cytosol | - | - | -
Fe-enterobactin reduction (Fe(III)-unloading) | Reduced riboflavin + 2 Fe-enterobactin → 2 H+ + Riboflavin C17H20N4O6 + 2 Fe2+ + 2 Enterochelin | cytosol | - | - | -
Ferroxamine Fe3-loading reaction (spontaneous) | Iron (Fe3+) + Ferroxamine minus Fe(3) → Generic ferrioxamine-Fe-III | extracellular space | - | - | -
Ferroxamine reductase | FADH2 + 2 Generic ferrioxamine-Fe-III → 2 H+ + FAD + 2 Fe2+ + 2 Ferroxamine minus Fe(3) | cytosol | - | - | -
Ferroxamine reductase | Reduced FMN + 2 Generic ferrioxamine-Fe-III → 2 H+ + FMN C17H19N4O9P + 2 Fe2+ + 2 Ferroxamine minus Fe(3) | cytosol | - | - | -
Ferroxamine reductase | Reduced riboflavin + 2 Generic ferrioxamine-Fe-III → 2 H+ + Riboflavin C17H20N4O6 + 2 Fe2+ + 2 Ferroxamine minus Fe(3) | cytosol | - | - | -
Hydrogen sulfide oxidation | 2 O2 + Hydrogen sulfide → 2 H+ + Sulfate | cytosol | - | - | -
Salmochelin s2 hydrolase | H2O + Salmochelin-S2 → Salmochelin-SX + Salmochelin-S1 | cytosol | - | - | -

Subsystem: Inorganic Ion Transport and Metabolism